# Fatty acid biosynthesis - Erythrobacter sp. KY5
KEGG pathway erk00061
Organism: Erythrobacter sp. KY5 (Prokaryotes > Bacteria > Alphaproteobacteria > Erythrobacter)
Derived from the reference map by orthology, which does not show that the pathway is active here.
Class: Metabolism > Lipid metabolism

Fatty acid biosynthesis, elongation (module M00083, complete in this genome)
1) Acetyl-[acyl-carrier protein] + Malonyl-[acyl-carrier protein] => Acetoacetyl-[acp]. Acetyl-[acyl-carrier protein] + Malonyl-[acyl-carrier protein] <=> Acetoacetyl-[acp] + CO2 + Acyl-carrier protein (R04355, EC 2.3.1.179, 2.3.1.41). Catalysed by 3-oxoacyl-[acyl-carrier-protein] synthase I: CD351_10615; 3-oxoacyl-[acyl-carrier-protein] synthase II: fabF (CD351_08085).
2) Acetoacetyl-[acp] <=> (3R)-3-Hydroxybutanoyl-[acyl-carrier protein]. (3R)-3-Hydroxybutanoyl-[acyl-carrier protein] + NADP+ <=> Acetoacetyl-[acp] + NADPH + H+ (R04533, EC 1.1.1.100). Catalysed by 3-oxoacyl-[acyl-carrier protein] reductase: CD351_13795, CD351_11190, CD351_12590, CD351_11040.
3) (3R)-3-Hydroxybutanoyl-[acyl-carrier protein] <=> But-2-enoyl-[acyl-carrier protein]. (3R)-3-Hydroxybutanoyl-[acyl-carrier protein] <=> But-2-enoyl-[acyl-carrier protein] + H2O (R04428, EC 4.2.1.59). Catalysed by 3-hydroxyacyl-[acyl-carrier protein] dehydratase / trans-2-decenoyl-[acyl-carrier protein] isomerase: CD351_10620; 3-hydroxyacyl-[acyl-carrier-protein] dehydratase: fabZ (CD351_07910).
4) But-2-enoyl-[acyl-carrier protein] <=> Butyryl-[acp]. Butyryl-[acp] + NAD+ <=> But-2-enoyl-[acyl-carrier protein] + NADH + H+ (R04429, EC 1.3.1.9). Catalysed by enoyl-[acyl-carrier protein] reductase I: CD351_01720, CD351_10610. Alternatively: Butyryl-[acp] + NADP+ <=> But-2-enoyl-[acyl-carrier protein] + NADPH + H+ (R04430, EC 1.3.1.10). Catalysed by enoyl-[acyl-carrier protein] reductase I: CD351_01720, CD351_10610.
5) Butyryl-[acp] + Malonyl-[acyl-carrier protein] => 3-Oxohexanoyl-[acp]. Butyryl-[acp] + Malonyl-[acyl-carrier protein] <=> 3-Oxohexanoyl-[acp] + CO2 + Acyl-carrier protein (R04952, EC 2.3.1.179, 2.3.1.41). Catalysed by 3-oxoacyl-[acyl-carrier-protein] synthase I: CD351_10615; 3-oxoacyl-[acyl-carrier-protein] synthase II: fabF.
6) 3-Oxohexanoyl-[acp] <=> (3R)-3-Hydroxyhexanoyl-[acyl-carrier protein]. (3R)-3-Hydroxyhexanoyl-[acyl-carrier protein] + NADP+ <=> 3-Oxohexanoyl-[acp] + NADPH + H+ (R04953, EC 1.1.1.100). Catalysed by 3-oxoacyl-[acyl-carrier protein] reductase: CD351_13795, CD351_11190, CD351_12590, CD351_11040.
7) (3R)-3-Hydroxyhexanoyl-[acyl-carrier protein] <=> trans-Hex-2-enoyl-[acp]. (3R)-3-Hydroxyhexanoyl-[acyl-carrier protein] <=> trans-Hex-2-enoyl-[acp] + H2O (R04954, EC 4.2.1.59). Catalysed by 3-hydroxyacyl-[acyl-carrier protein] dehydratase / trans-2-decenoyl-[acyl-carrier protein] isomerase: CD351_10620; 3-hydroxyacyl-[acyl-carrier-protein] dehydratase: fabZ.
8) trans-Hex-2-enoyl-[acp] <=> Hexanoyl-[acp]. Hexanoyl-[acp] + NAD+ <=> trans-Hex-2-enoyl-[acp] + NADH + H+ (R04955, EC 1.3.1.9). Catalysed by enoyl-[acyl-carrier protein] reductase I: CD351_01720, CD351_10610. Alternatively: Hexanoyl-[acp] + NADP+ <=> trans-Hex-2-enoyl-[acp] + NADPH + H+ (R04956, EC 1.3.1.10). Catalysed by enoyl-[acyl-carrier protein] reductase I: CD351_01720, CD351_10610.
9) Hexanoyl-[acp] + Malonyl-[acyl-carrier protein] => 3-Oxooctanoyl-[acp]. Hexanoyl-[acp] + Malonyl-[acyl-carrier protein] <=> 3-Oxooctanoyl-[acp] + CO2 + Acyl-carrier protein (R04957, EC 2.3.1.179, 2.3.1.41). Catalysed by 3-oxoacyl-[acyl-carrier-protein] synthase I: CD351_10615; 3-oxoacyl-[acyl-carrier-protein] synthase II: fabF.
10) 3-Oxooctanoyl-[acp] <=> (3R)-3-Hydroxyoctanoyl-[acyl-carrier protein]. (3R)-3-Hydroxyoctanoyl-[acyl-carrier protein] + NADP+ <=> 3-Oxooctanoyl-[acp] + NADPH + H+ (R04536, EC 1.1.1.100). Catalysed by 3-oxoacyl-[acyl-carrier protein] reductase: CD351_13795, CD351_11190, CD351_12590, CD351_11040.
11) (3R)-3-Hydroxyoctanoyl-[acyl-carrier protein] <=> trans-Oct-2-enoyl-[acp]. (3R)-3-Hydroxyoctanoyl-[acyl-carrier protein] <=> trans-Oct-2-enoyl-[acp] + H2O (R04537, EC 4.2.1.59). Catalysed by 3-hydroxyacyl-[acyl-carrier protein] dehydratase / trans-2-decenoyl-[acyl-carrier protein] isomerase: CD351_10620; 3-hydroxyacyl-[acyl-carrier-protein] dehydratase: fabZ.
12) trans-Oct-2-enoyl-[acp] <=> Octanoyl-[acp]. Octanoyl-[acp] + NAD+ <=> trans-Oct-2-enoyl-[acp] + NADH + H+ (R04958, EC 1.3.1.9). Catalysed by enoyl-[acyl-carrier protein] reductase I: CD351_01720, CD351_10610. Alternatively: Octanoyl-[acp] + NADP+ <=> trans-Oct-2-enoyl-[acp] + NADPH + H+ (R04959, EC 1.3.1.10). Catalysed by enoyl-[acyl-carrier protein] reductase I: CD351_01720, CD351_10610.
13) Octanoyl-[acp] + Malonyl-[acyl-carrier protein] => 3-Oxodecanoyl-[acp]. Octanoyl-[acp] + Malonyl-[acyl-carrier protein] <=> 3-Oxodecanoyl-[acp] + CO2 + Acyl-carrier protein (R04960, EC 2.3.1.179, 2.3.1.41). Catalysed by 3-oxoacyl-[acyl-carrier-protein] synthase I: CD351_10615; 3-oxoacyl-[acyl-carrier-protein] synthase II: fabF.
14) 3-Oxodecanoyl-[acp] <=> (3R)-3-Hydroxydecanoyl-[acyl-carrier protein]. (3R)-3-Hydroxydecanoyl-[acyl-carrier protein] + NADP+ <=> 3-Oxodecanoyl-[acp] + NADPH (R04534, EC 1.1.1.100). Catalysed by 3-oxoacyl-[acyl-carrier protein] reductase: CD351_13795, CD351_11190, CD351_12590, CD351_11040.
15) (3R)-3-Hydroxydecanoyl-[acyl-carrier protein] <=> trans-Dec-2-enoyl-[acp]. (3R)-3-Hydroxydecanoyl-[acyl-carrier protein] <=> trans-Dec-2-enoyl-[acp] + H2O (R04535, EC 4.2.1.59). Catalysed by 3-hydroxyacyl-[acyl-carrier protein] dehydratase / trans-2-decenoyl-[acyl-carrier protein] isomerase: CD351_10620; 3-hydroxyacyl-[acyl-carrier-protein] dehydratase: fabZ.
16) trans-Dec-2-enoyl-[acp] <=> Decanoyl-[acp]. Decanoyl-[acp] + NAD+ <=> trans-Dec-2-enoyl-[acp] + NADH + H+ (R04961, EC 1.3.1.9). Catalysed by enoyl-[acyl-carrier protein] reductase I: CD351_01720, CD351_10610. Alternatively: Decanoyl-[acp] + NADP+ <=> trans-Dec-2-enoyl-[acp] + NADPH + H+ (R04962, EC 1.3.1.10). Catalysed by enoyl-[acyl-carrier protein] reductase I: CD351_01720, CD351_10610.
17) Decanoyl-[acp] + Malonyl-[acyl-carrier protein] => 3-Oxododecanoyl-[acp]. Decanoyl-[acp] + Malonyl-[acyl-carrier protein] <=> 3-Oxododecanoyl-[acp] + CO2 + Acyl-carrier protein (R04963, EC 2.3.1.179, 2.3.1.41). Catalysed by 3-oxoacyl-[acyl-carrier-protein] synthase I: CD351_10615; 3-oxoacyl-[acyl-carrier-protein] synthase II: fabF.
18) 3-Oxododecanoyl-[acp] <=> (3R)-3-Hydroxydodecanoyl-[acyl-carrier protein]. (3R)-3-Hydroxydodecanoyl-[acyl-carrier protein] + NADP+ <=> 3-Oxododecanoyl-[acp] + NADPH + H+ (R04964, EC 1.1.1.100). Catalysed by 3-oxoacyl-[acyl-carrier protein] reductase: CD351_13795, CD351_11190, CD351_12590, CD351_11040.
19) (3R)-3-Hydroxydodecanoyl-[acyl-carrier protein] <=> trans-Dodec-2-enoyl-[acp]. (3R)-3-Hydroxydodecanoyl-[acyl-carrier protein] <=> trans-Dodec-2-enoyl-[acp] + H2O (R04965, EC 4.2.1.59). Catalysed by 3-hydroxyacyl-[acyl-carrier protein] dehydratase / trans-2-decenoyl-[acyl-carrier protein] isomerase: CD351_10620; 3-hydroxyacyl-[acyl-carrier-protein] dehydratase: fabZ.
20) trans-Dodec-2-enoyl-[acp] <=> Dodecanoyl-[acyl-carrier protein]. Dodecanoyl-[acyl-carrier protein] + NAD+ <=> trans-Dodec-2-enoyl-[acp] + NADH + H+ (R04724, EC 1.3.1.9). Catalysed by enoyl-[acyl-carrier protein] reductase I: CD351_01720, CD351_10610. Alternatively: Dodecanoyl-[acyl-carrier protein] + NADP+ <=> trans-Dodec-2-enoyl-[acp] + NADPH + H+ (R04725, EC 1.3.1.10). Catalysed by enoyl-[acyl-carrier protein] reductase I: CD351_01720, CD351_10610.
21) Dodecanoyl-[acyl-carrier protein] + Malonyl-[acyl-carrier protein] => 3-Oxotetradecanoyl-[acp]. Dodecanoyl-[acyl-carrier protein] + Malonyl-[acyl-carrier protein] <=> 3-Oxotetradecanoyl-[acp] + CO2 + Acyl-carrier protein (R04726, EC 2.3.1.179, 2.3.1.41). Catalysed by 3-oxoacyl-[acyl-carrier-protein] synthase I: CD351_10615; 3-oxoacyl-[acyl-carrier-protein] synthase II: fabF.
22) 3-Oxotetradecanoyl-[acp] <=> (3R)-3-Hydroxytetradecanoyl-[acyl-carrier protein]. (3R)-3-Hydroxytetradecanoyl-[acyl-carrier protein] + NADP+ <=> 3-Oxotetradecanoyl-[acp] + NADPH + H+ (R04566, EC 1.1.1.100). Catalysed by 3-oxoacyl-[acyl-carrier protein] reductase: CD351_13795, CD351_11190, CD351_12590, CD351_11040.
23) (3R)-3-Hydroxytetradecanoyl-[acyl-carrier protein] <=> trans-Tetradec-2-enoyl-[acp]. (3R)-3-Hydroxytetradecanoyl-[acyl-carrier protein] <=> trans-Tetradec-2-enoyl-[acp] + H2O (R04568, EC 4.2.1.59). Catalysed by 3-hydroxyacyl-[acyl-carrier protein] dehydratase / trans-2-decenoyl-[acyl-carrier protein] isomerase: CD351_10620; 3-hydroxyacyl-[acyl-carrier-protein] dehydratase: fabZ.
24) trans-Tetradec-2-enoyl-[acp] <=> Tetradecanoyl-[acp]. Tetradecanoyl-[acp] + NAD+ <=> trans-Tetradec-2-enoyl-[acp] + NADH + H+ (R04966, EC 1.3.1.9). Catalysed by enoyl-[acyl-carrier protein] reductase I: CD351_01720, CD351_10610. Alternatively: Tetradecanoyl-[acp] + NADP+ <=> trans-Tetradec-2-enoyl-[acp] + NADPH + H+ (R04967, EC 1.3.1.10). Catalysed by enoyl-[acyl-carrier protein] reductase I: CD351_01720, CD351_10610.
25) Tetradecanoyl-[acp] + Malonyl-[acyl-carrier protein] => 3-Oxohexadecanoyl-[acp]. Tetradecanoyl-[acp] + Malonyl-[acyl-carrier protein] <=> 3-Oxohexadecanoyl-[acp] + CO2 + Acyl-carrier protein (R04968, EC 2.3.1.179, 2.3.1.41). Catalysed by 3-oxoacyl-[acyl-carrier-protein] synthase I: CD351_10615; 3-oxoacyl-[acyl-carrier-protein] synthase II: fabF.
26) 3-Oxohexadecanoyl-[acp] <=> (3R)-3-Hydroxypalmitoyl-[acyl-carrier protein]. (3R)-3-Hydroxypalmitoyl-[acyl-carrier protein] + NADP+ <=> 3-Oxohexadecanoyl-[acp] + NADPH + H+ (R04543, EC 1.1.1.100). Catalysed by 3-oxoacyl-[acyl-carrier protein] reductase: CD351_13795, CD351_11190, CD351_12590, CD351_11040.
27) (3R)-3-Hydroxypalmitoyl-[acyl-carrier protein] <=> trans-Hexadec-2-enoyl-[acp]. (3R)-3-Hydroxypalmitoyl-[acyl-carrier protein] <=> trans-Hexadec-2-enoyl-[acp] + H2O (R04544, EC 4.2.1.59). Catalysed by 3-hydroxyacyl-[acyl-carrier protein] dehydratase / trans-2-decenoyl-[acyl-carrier protein] isomerase: CD351_10620; 3-hydroxyacyl-[acyl-carrier-protein] dehydratase: fabZ.
28) trans-Hexadec-2-enoyl-[acp] <=> Hexadecanoyl-[acp]. Hexadecanoyl-[acp] + NAD+ <=> trans-Hexadec-2-enoyl-[acp] + NADH + H+ (R04969, EC 1.3.1.9). Catalysed by enoyl-[acyl-carrier protein] reductase I: CD351_01720, CD351_10610. Alternatively: Hexadecanoyl-[acp] + NADP+ <=> trans-Hexadec-2-enoyl-[acp] + NADPH + H+ (R04970, EC 1.3.1.10). Catalysed by enoyl-[acyl-carrier protein] reductase I: CD351_01720, CD351_10610.

Fatty acid biosynthesis, initiation (module M00082, complete in this genome)
1) Acetyl-CoA <=> Malonyl-CoA. ATP + Acetyl-CoA + HCO3- <=> ADP + Orthophosphate + Malonyl-CoA (R00742, EC 6.4.1.2). Catalysed by acetyl-CoA carboxylase, biotin carboxylase subunit: accC (CD351_07595); acetyl-CoA carboxylase carboxyl transferase subunit alpha: CD351_08820; acetyl-CoA carboxylase carboxyl transferase subunit beta: CD351_11505; acetyl-CoA carboxylase biotin carboxyl carrier protein: accB (CD351_07600).
2) Malonyl-CoA => Malonyl-[acyl-carrier protein]. Malonyl-CoA + Acyl-carrier protein <=> CoA + Malonyl-[acyl-carrier protein] (R01626, EC 2.3.1.39). Catalysed by [acyl-carrier-protein] S-malonyltransferase: fabD (CD351_11200).
3) From the substrate of step 1: Acetyl-CoA => Acetyl-[acyl-carrier protein]. Reaction R01624. No gene is listed for this step.
4) Acetyl-[acyl-carrier protein] + Malonyl-[acyl-carrier protein] => Acetoacetyl-[acp]. Reaction R04355 (CD351_10615, fabF), as in step 1 of module M00083.
Alternative to steps 3-4: Acetyl-CoA + Malonyl-[acyl-carrier protein] => Acetoacetyl-[acp]. Acetyl-CoA + Malonyl-[acyl-carrier protein] <=> Acetoacetyl-[acp] + CoA + CO2 (R10707, EC 2.3.1.180). Catalysed by 3-oxoacyl-[acyl-carrier-protein] synthase III: CD351_12470.

Further reactions
Hexadecanoic acid => Palmitoyl-CoA. ATP + Hexadecanoic acid + CoA <=> AMP + Palmitoyl-CoA + Diphosphate (R01280, EC 6.2.1.3). Catalysed by long-chain-fatty-acid---CoA ligase: CD351_01875, CD351_02265.
Acyl-[acyl-carrier protein] + Malonyl-[acyl-carrier protein] => 3-Oxoacyl-[acyl-carrier protein]. Acyl-[acyl-carrier protein] + Malonyl-[acyl-carrier protein] <=> 3-Oxoacyl-[acyl-carrier protein] + CO2 + Acyl-carrier protein (R02768, EC 2.3.1.179, 2.3.1.41). Catalysed by 3-oxoacyl-[acyl-carrier-protein] synthase I: CD351_10615; 3-oxoacyl-[acyl-carrier-protein] synthase II: fabF.
3-Oxoacyl-[acyl-carrier protein] <=> (3R)-3-Hydroxyacyl-[acyl-carrier protein]. (3R)-3-Hydroxyacyl-[acyl-carrier protein] + NADP+ <=> 3-Oxoacyl-[acyl-carrier protein] + NADPH + H+ (R02767, EC 1.1.1.100). Catalysed by 3-oxoacyl-[acyl-carrier protein] reductase: CD351_13795, CD351_11190, CD351_12590, CD351_11040.
(3R)-3-Hydroxyacyl-[acyl-carrier protein] <=> trans-2,3-Dehydroacyl-[acyl-carrier protein]. (3R)-3-Hydroxyacyl-[acyl-carrier protein] <=> trans-2,3-Dehydroacyl-[acyl-carrier protein] + H2O (R10208, EC 4.2.1.59). Catalysed by 3-hydroxyacyl-[acyl-carrier protein] dehydratase / trans-2-decenoyl-[acyl-carrier protein] isomerase: CD351_10620; 3-hydroxyacyl-[acyl-carrier-protein] dehydratase: fabZ.
trans-2,3-Dehydroacyl-[acyl-carrier protein] <=> Acyl-[acyl-carrier protein]. Acyl-[acyl-carrier protein] + NAD+ <=> trans-2,3-Dehydroacyl-[acyl-carrier protein] + NADH + H+ (R01403, EC 1.3.1.9). Catalysed by enoyl-[acyl-carrier protein] reductase I: CD351_01720, CD351_10610.
trans-2,3-Dehydroacyl-[acyl-carrier protein] <=> Acyl-[acyl-carrier protein]. Acyl-[acyl-carrier protein] + NADP+ <=> trans-2,3-Dehydroacyl-[acyl-carrier protein] + NADPH + H+ (R01404, EC 1.3.1.10). Catalysed by enoyl-[acyl-carrier protein] reductase I: CD351_01720, CD351_10610.
Hexadecanoyl-[acp] + Malonyl-[acyl-carrier protein] => 3-Oxostearoyl-[acp]. Hexadecanoyl-[acp] + Malonyl-[acyl-carrier protein] <=> 3-Oxostearoyl-[acp] + Acyl-carrier protein + CO2 (R07762, EC 2.3.1.179, 2.3.1.41). Catalysed by 3-oxoacyl-[acyl-carrier-protein] synthase I: CD351_10615; 3-oxoacyl-[acyl-carrier-protein] synthase II: fabF.
3-Oxostearoyl-[acp] <=> (3R)-3-Hydroxyoctadecanoyl-[acyl-carrier protein]. 3-Oxostearoyl-[acp] + NADPH + H+ <=> (3R)-3-Hydroxyoctadecanoyl-[acyl-carrier protein] + NADP+ (R07763, EC 1.1.1.100). Catalysed by 3-oxoacyl-[acyl-carrier protein] reductase: CD351_13795, CD351_11190, CD351_12590, CD351_11040.
(3R)-3-Hydroxyoctadecanoyl-[acyl-carrier protein] <=> (2E)-Octadecenoyl-[acp]. (3R)-3-Hydroxyoctadecanoyl-[acyl-carrier protein] <=> (2E)-Octadecenoyl-[acp] + H2O (R07764, EC 2.3.1.-, 4.2.1.-). Catalysed by 3-hydroxyacyl-[acyl-carrier-protein] dehydratase: fabZ.
(2E)-Octadecenoyl-[acp] <=> Octadecanoyl-[acyl-carrier protein]. (2E)-Octadecenoyl-[acp] + NADH + H+ <=> Octadecanoyl-[acyl-carrier protein] + NAD+ (R07765, EC 1.3.1.9). Catalysed by enoyl-[acyl-carrier protein] reductase I: CD351_01720, CD351_10610.
trans-Dec-2-enoyl-[acp] <=> cis-Dec-3-enoyl-[acp] (R07639, EC 5.3.3.14). Catalysed by 3-hydroxyacyl-[acyl-carrier protein] dehydratase / trans-2-decenoyl-[acyl-carrier protein] isomerase: CD351_10620.
Long-chain fatty acid => Long-chain acyl-CoA. ATP + Long-chain fatty acid + CoA <=> AMP + Diphosphate + Long-chain acyl-CoA (R00390, EC 6.2.1.3). Catalysed by long-chain-fatty-acid---CoA ligase: CD351_01875, CD351_02265.

Other genes on the map
CD351_08265: hypothetical protein

Compounds on the reference map, across all species
Acetyl-CoA; Malonyl-CoA; Palmitoyl-CoA; Acyl-[acyl-carrier protein]; Acyl-carrier protein; Hexadecanoic acid; Malonate; Long-chain fatty acid; 3-Oxoacyl-[acyl-carrier protein]; trans-2,3-Dehydroacyl-[acyl-carrier protein]; (9Z)-Octadecenoic acid; Oleoyl-[acyl-carrier protein]; Malonyl-[acyl-carrier protein]; (3R)-3-Hydroxyacyl-[acyl-carrier protein]; Octadecanoic acid; Decanoic acid; Dodecanoic acid; Long-chain acyl-CoA; Acetyl-[acyl-carrier protein]; Octadecanoyl-[acyl-carrier protein]; cis-Dec-3-enoyl-[acp]; But-2-enoyl-[acyl-carrier protein]; (3R)-3-Hydroxybutanoyl-[acyl-carrier protein]; (3R)-3-Hydroxydecanoyl-[acyl-carrier protein]; (3R)-3-Hydroxyoctanoyl-[acyl-carrier protein]; (3R)-3-Hydroxypalmitoyl-[acyl-carrier protein]; (3R)-3-Hydroxytetradecanoyl-[acyl-carrier protein]; Dodecanoyl-[acyl-carrier protein]; Acetoacetyl-[acp]; Butyryl-[acp]; 3-Oxohexanoyl-[acp]; (3R)-3-Hydroxyhexanoyl-[acyl-carrier protein]; trans-Hex-2-enoyl-[acp]; Hexanoyl-[acp]; 3-Oxooctanoyl-[acp]; trans-Oct-2-enoyl-[acp]; Octanoyl-[acp]; 3-Oxodecanoyl-[acp]; trans-Dec-2-enoyl-[acp]; Decanoyl-[acp]; 3-Oxododecanoyl-[acp]; (3R)-3-Hydroxydodecanoyl-[acyl-carrier protein]; trans-Dodec-2-enoyl-[acp]; 3-Oxotetradecanoyl-[acp]; trans-Tetradec-2-enoyl-[acp]; Tetradecanoyl-[acp]; 3-Oxohexadecanoyl-[acp]; trans-Hexadec-2-enoyl-[acp]; Hexadecanoyl-[acp]; Octanoic acid; Tetradecanoic acid; (9Z)-Hexadecenoic acid; 3-Oxostearoyl-[acp]; (3R)-3-Hydroxyoctadecanoyl-[acyl-carrier protein]; (2E)-Octadecenoyl-[acp]; Hexadecenoyl-[acyl-carrier protein]; Long-chain acyl-[acyl-carrier protein]; n-7 Unsaturated acyl-[acyl-carrier protein]

Modules complete in this genome
beta-Oxidation, acyl-CoA synthesis (M00086)
Fatty acid biosynthesis, initiation (M00082)
Fatty acid biosynthesis, elongation (M00083)

Related pathways
Citrate cycle (TCA cycle); Fatty acid degradation; beta-Alanine metabolism; Glycerolipid metabolism; Glycerophospholipid metabolism; Pyruvate metabolism; Lipoic acid metabolism
